Comamonas testosteroni S28 (Dengtongchu/Genome-metabolic-model): Amino acid metabolism: Valine, Leucine and Isoleucine biosynthesis
Organism: Comamonas testosteroni
3 reactions and 4 genes.
The model file names no subsystems; reactions are grouped by the subsystem or pathway that their identifiers have in BiGG, VMH, KEGG or MetaCyc, so a group may be only a fragment of its pathway.

- 2-(alpha-Hydroxyethyl)thiamine diphosphate + Pyruvate => (S)-2-Acetolactate + Thiamine diphosphate in the cytosol. Acetolactate synthase (step 2), encoded by NODE_13_length_160692_cov_54_652718_94 or NODE_13_length_160692_cov_54_652718_95 or NODE_1_length_785287_cov_50_781801_133 or NODE_3_length_556837_cov_78_686159_445.
- (S)-2-Aceto-2-hydroxybutanoate => (R)-3-Hydroxy-3-methyl-2-oxopentanoate in the cytosol. Ketol-acid reductoisomerase, no gene assigned.
- (R)-3-Hydroxy-3-methyl-2-oxopentanoate + H+ + NADPH => (R)-2,3-Dihydroxy-3-methylpentanoate + NADP+ in the cytosol. Ketol-acid reductoisomerase, (R)-2,3-Dihydroxy-3-methylpentanoate forming, no gene assigned.

Genes: NODE_13_length_160692_cov_54_652718_94, NODE_13_length_160692_cov_54_652718_95, NODE_1_length_785287_cov_50_781801_133, NODE_3_length_556837_cov_78_686159_445